Valine, leucine, and isoleucine metabolism in an organism or community that the file does not name
Subsystem of SRR9206505.asm1 (Gibbons-Lab/2021_microbiome_course_data), a genome-scale metabolic model of an organism or community that the file does not name. It holds 22 reactions and 23 genes.
The model file names no subsystems; reactions are grouped by the subsystem or pathway that their identifiers have in BiGG, VMH, KEGG or MetaCyc, so a group may be only a fragment of its pathway.

1. L 3 aminoisobutyrate transaminase (3AIBT2)
   L-Alanine + (S)-Methylmalonate semialdehyde ⇌ L-3-Amino-isobutanoate + Pyruvate  (cytosol)
   Genes: k141_32_97

2. 2-aceto-2-hydroxybutanoate synthase (ACHBS), EC 2.2.1.6
   2-Oxobutanoate + H+ + Pyruvate → (S)-2-Aceto-2-hydroxybutanoate + CO2  (cytosol)
   Genes: k141_16_143 or k141_26_38 or k141_34_13 or (k141_16_143 and k141_8_168) or (k141_34_13 and k141_8_168)

3. Ketol-acid reductoisomerase (2-Acetolactate) (KARA2), EC 1.1.1.86
   (S)-2-Aceto-2-hydroxybutanoate + H+ + NADPH ⇌ (R)-2,3-Dihydroxy-3-methylpentanoate + NADP+  (cytosol)
   Genes: k141_16_140

4. Dihydroxy-acid dehydratase (2,3-dihydroxy-3-methylpentanoate) (DHAD2), EC 4.2.1.9
   (R)-2,3-Dihydroxy-3-methylpentanoate → (S)-3-Methyl-2-oxopentanoate + H2O  (cytosol)
   Genes: k141_16_144

5. Isoleucine transaminase (ILETA), EC 2.6.1.42
   2-Oxoglutarate + L-Isoleucine ⇌ (S)-3-Methyl-2-oxopentanoate + L-Glutamate  (cytosol)
   Genes: k141_72_270

6. Leucine transaminase (LEUTA), EC 2.6.1.42, 2.6.1.6, 2.6.1.67
   2-Oxoglutarate + L-Leucine ⇌ 4-Methyl-2-oxopentanoate + L-Glutamate  (cytosol)
   Genes: k141_72_270

7. Leucine transaminase (irreversible) (LEUTAi), EC 2.6.1.42, 2.6.1.6, 2.6.1.67
   4-Methyl-2-oxopentanoate + L-Glutamate → 2-Oxoglutarate + L-Leucine  (cytosol)
   Genes: k141_72_229

8. Valine transaminase (VALTA), EC 2.6.1.42, 2.6.1.6
   2-Oxoglutarate + L-Valine ⇌ 3-Methyl-2-oxobutanoate + L-Glutamate  (cytosol)
   Genes: k141_72_270 or k141_73_41

9. 2-isopropylmalate synthase (IPPS), EC 2.3.3.13
   3-Methyl-2-oxobutanoate + Acetyl-CoA + H2O → 3-Carboxy-3-hydroxy-4-methylpentanoate + CoA + H+  (cytosol)
   Genes: k141_28_2 or k141_28_5

10. 2-isopropylmalate hydratase (IPPMIb), EC 4.2.1.33
   2-Isopropylmaleate + H2O ⇌ 3-Carboxy-3-hydroxy-4-methylpentanoate  (cytosol)
   Genes: k141_28_3 or k141_28_4 or (k141_28_3 and k141_28_4)

11. Valine-pyruvate aminotransferase (VPAMTr), EC 2.6.1.66
   3-Methyl-2-oxobutanoate + L-Alanine ⇌ Pyruvate + L-Valine  (cytosol)
   Genes: k141_31_366 or k141_65_23

12. Acetolactate synthase (ACLS), EC 2.2.1.6
   H+ + 2 Pyruvate → (S)-2-Acetolactate + CO2  (cytosol)
   Genes: k141_16_143 or k141_26_38 or k141_34_13 or (k141_16_143 and k141_8_168) or (k141_34_13 and k141_8_168)

13. Ketol-acid reductoisomerase (2,3-dihydroxy-3-methylbutanoate) (KARA1), EC 1.1.1.383, 1.1.1.86
   (R)-2,3-Dihydroxy-3-methylbutanoate + NADP+ ⇌ (S)-2-Acetolactate + H+ + NADPH  (cytosol)
   Genes: k141_16_140

14. Dihydroxy-acid dehydratase (2,3-dihydroxy-3-methylbutanoate) (DHAD1), EC 4.2.1.9
   (R)-2,3-Dihydroxy-3-methylbutanoate → 3-Methyl-2-oxobutanoate + H2O  (cytosol)
   Genes: k141_16_144

15. IBHH
   2 methylbutyraldehyde + NADH ⇌ H+ + Isobutanol + NAD+  (cytosol)
   Genes: k141_31_420

16. 3-isopropylmalate dehydrogenase (IPMD), EC 1.1.1.85
   3-Carboxy-2-hydroxy-4-methylpentanoate + NAD+ → 3-Carboxy-4-methyl-2-oxopentanoate + H+ + NADH  (cytosol)
   Genes: k141_16_136 or k141_28_6

17. 2-Oxo-4-methyl-3-carboxypentanoate decarboxylation (OMCDC), EC 1.1.1.85
   3-Carboxy-4-methyl-2-oxopentanoate + H+ → 4-Methyl-2-oxopentanoate + CO2  (cytosol)
   Genes: k141_16_136 or k141_28_6 (can also be spontaneous)

18. 3-isopropylmalate dehydratase (IPPMIa), EC 4.2.1.33
   3-Carboxy-2-hydroxy-4-methylpentanoate ⇌ 2-Isopropylmaleate + H2O  (cytosol)
   Genes: k141_28_3 or k141_28_4 or (k141_28_3 and k141_28_4)

19. Isovaleryl CoA synthetase (IVCS)
   3-Methylbutanoic acid + ATP + CoA → AMP + Isovaleryl-CoA + Diphosphate  (cytosol)
   Genes: k141_58_367

20. MB2CFO
   FAD + 2-methylbutanoyl-CoA → Trans-2-Methylbut-2-enoyl-CoA + FADH2 + 4 H+  (cytosol)
   Genes: k141_34_24

21. L-threonine deaminase (THRD_L), EC 4.3.1.19
   L-Threonine → 2-Oxobutanoate + Ammonium  (cytosol)
   Genes: k141_16_143 or k141_26_19 or k141_8_88

22. Isoleucine biosynthesi step i (ilvg)
   2-Oxobutanoate + Hydroxy ethyl Thiamin diphosphate → (S)-2-Aceto-2-hydroxybutanoate + Thiamine diphosphate  (cytosol)
   Genes: k141_16_143

Genes: k141_32_97, k141_16_143, k141_26_38, k141_34_13, k141_8_168, k141_16_144, k141_31_420, k141_72_270, k141_16_136, k141_28_6, k141_28_3, k141_28_4, k141_28_2, k141_28_5, k141_58_367, k141_16_140, k141_72_229, k141_34_24, k141_26_19, k141_8_88, k141_73_41, k141_31_366, k141_65_23